Model Exported from COBRA Toolbox (emilpaulitz/PCM): Shikimate Pathway
Organism: Arabidopsis thaliana
7 reactions and 10 genes.

reaction | equation | compartment | EC | gene rule | PMID
R01714: 5-O-(1-Carboxyvinyl)-3-phosphoshikimate phosphate-lyase (chorismate-forming) | 5-Enolpyruvyl-shikimate-3-phosphate → Orthophosphate + Chorismate | chloroplast | 4.2.3.5 | EMB1144 [At1g48850] | -
R01826: Phosphoenolpyruvate:D-erythrose-4-phosphate C-(1-carboxyvinyl)transferase (phosphate hydrolysing, 2-carboxy-2-oxoethyl-forming) | H2O, water + Phosphoenolpyruvate + Erythrose 4-phosphate ⇌ Orthophosphate + 3-Deoxy-D-arabino-heptulosonate-7-phosphate | chloroplast | 2.5.1.54 | AT1G22410 [At1g22410] or DHS2 [At4g33510] or DHS1 [At4g39980] | -
R03083: 2-Dehydro-3-deoxy-D-arabino-heptonate 7-phosphate phosphate-lyase (cyclyzing) | 3-Deoxy-D-arabino-heptulosonate-7-phosphate → Orthophosphate + 3-Dehydroquinate | chloroplast | 4.2.3.4 | AT5G66120 [At5g66120] | -
R03084: 3-dehydroquinate hydro-lyase | 3-Dehydroquinate ⇌ H2O, water + 3-Dehydroshikimate | chloroplast | 4.2.1.10 | MEE32 [At3g06350] | -
R02413: shikimate:NADP+ 3-oxidoreductase | Nicotinamide adenine dinucleotide phosphate - reduced + H+, proton + 3-Dehydroshikimate → Nicotinamide adenine dinucleotide phosphate + Shikimate | chloroplast | 1.1.1.25, 1.1.1.282 | MEE32 [At3g06350] | -
SAK_h: SA kinase | Adenosine 5-triphosphate + Shikimate → Adenosine 5-diphosphate + H+, proton + Shikimate 3-phosphate | chloroplast | 2.7.1.71 | SK1 [At2g21940] or SK2 [At4g39540] | -
R03460: phosphoenolpyruvate:3-phosphoshikimate 5-O-(1-carboxyvinyl)-transferase | Phosphoenolpyruvate + Shikimate 3-phosphate ⇌ Orthophosphate + 5-Enolpyruvyl-shikimate-3-phosphate | chloroplast | 2.5.1.19 | AT1G48860 [At1g48860] or AT2G45300 [At2g45300] | -